One subsystem of SRR22360836_bin.1 (ParkinsonLab/Chicken_microbiome), a genome-scale metabolic model of an organism or community that the file does not name: 6 reactions and 1 gene.

- H2O + NAD + p-Hydroxybenzaldehyde <=> 2 H+ + NADH + 4-Hydroxybenzoate in the cytosol. 4-hydroxybenzaldehyde:NAD+ oxidoreductase (EC 1.2.1.28), encoded by k141_74828_88_1386.
- H2O + NAD + Benzaldehyde <=> 2 H+ + NADH + Benzoate in the cytosol. Benzaldehyde:NAD+ oxidoreductase (EC 1.2.1.28), encoded by k141_74828_88_1386.
- H2O + NADP + p-Tolualdehyde <=> 2 H+ + NADPH + Toluate in the cytosol. p-Methylbenzaldehyde:NADP+ oxidoreductase (EC 1.2.1.7), encoded by k141_74828_88_1386.
- H2O + NADP + o-Tolualdehyde <=> 2 H+ + NADPH + o-Toluate in the cytosol. rxn03934 (EC 1.2.1.7), encoded by k141_74828_88_1386.
- H2O + NADP + m-Tolualdehyde <=> 2 H+ + NADPH + m-toluate in the cytosol. rxn03935 (EC 1.2.1.7), encoded by k141_74828_88_1386.
- H2O + NAD + 3-Hydroxybenzaldehyde <=> 2 H+ + NADH + 3-Hydroxybenzoate in the cytosol. 3-hydroxybenzaldehyde:NAD+ oxidoreductase (EC 1.2.1.28), encoded by k141_74828_88_1386.

Subsystem: 3-chlorotoluene degradation II